One subsystem of miBC2022_Anaerotardibacter_muris_CLA_AA_M13-draft (thh32/MiMiC2), a genome-scale metabolic model of an organism or community that the file does not name: 5 reactions and 1 gene.

1. D-glucose-6-phosphate aldose-ketose-isomerase, EC 5.3.1.9
   D-glucose-6-phosphate <=> D-fructose-6-phosphate  (cytosol)

2. beta-D-Glucose 6-phosphate ketol-isomerase, EC 5.3.1.9
   beta-D-Glucose 6-phosphate <=> D-fructose-6-phosphate  (cytosol)

3. D-Mannose 6-phosphate 1,6-phosphomutase, EC 5.4.2.8, 2.7.5.7
   D-mannose-6-phosphate <=> D-Mannose1-phosphate  (cytosol)
   Genes: NODE_8_length_82720_cov_50.464068_28404_30029

4. alpha-D-Glucose 6-phosphate ketol-isomerase, EC 5.3.1.9
   D-glucose-6-phosphate <=> beta-D-Glucose 6-phosphate  (cytosol)

5. alpha-D-Glucose 6-phosphate ketol-isomerase, EC 5.3.1.9
   6-O-phosphonato-alpha-D-glucopyranose <=> 6-O-phosphonato-beta-D-fructofuranose  (cytosol)

Subsystem: GDP-mannose biosynthesis